Secondary transporters in an organism or community that the file does not name
Subsystem of SRR9220508.asm1 (Gibbons-Lab/2021_microbiome_course_data), a genome-scale metabolic model of an organism or community that the file does not name. It holds 7 reactions and 10 genes.
The model file names no subsystems; reactions are grouped by the subsystem or pathway that their identifiers have in BiGG, VMH, KEGG or MetaCyc, so a group may be only a fragment of its pathway.

reaction | equation | compartment | EC | gene rule | PMID
CAt6 | Calcium [cytosol] + Sodium [extracellular space] <=> Calcium [extracellular space] + Sodium [cytosol] | several | - | k141_157_72 | -
DDGLCNt2r: 2-dehydro-3-deoxy-D-gluconate transport via proton symport, reversible | 2-Dehydro-3-deoxy-D-gluconate [extracellular space] + H+ [extracellular space] => 2-Dehydro-3-deoxy-D-gluconate [cytosol] + H+ [cytosol] | several | - | k141_79_40 | -
NAt6 | H+ [extracellular space] + Sodium [extracellular space] => H+ [cytosol] + Sodium [cytosol] | several | - | k141_157_16 or k141_78_45 | -
SBTt2: D sorbitol transport in via proton symport | H+ [extracellular space] + D-Sorbitol [extracellular space] => H+ [cytosol] + D-Sorbitol [cytosol] | several | - | k141_108_19 | -
XANt3 | Uracil [extracellular space] + Xanthine [extracellular space] => Uracil [cytosol] + Xanthine [cytosol] | several | - | k141_132_42 | -
r1143: Major Facilitator(MFS) TCDB:2.A.18.6.3 | L-Aspartate [extracellular space] + Sodium [extracellular space] => L-Aspartate [cytosol] + Sodium [cytosol] | several | - | k141_108_23 or k141_65_100 or k141_76_72 | -
r2136: Major Facilitator(MFS) TCDB:2.A.1.14.6 | Sodium [extracellular space] + Phosphate [extracellular space] => Sodium [cytosol] + Phosphate [cytosol] | several | - | k141_76_9 | -